# Cardiolipin Biosynthesis CL(16:0/i-19:0/i-21:0/24:0) (SMP0209122)

Organism: Homo sapiens
Category: Metabolic

## Description
Cardiolipin (CL) is an important component of the inner mitochondrial membrane where it constitutes about 20% of the total lipid composition. It is essential for the optimal function of numerous enzymes that are involved in mitochondrial energy metabolism (Wikipedia). Cardiolipin biosynthesis occurs mainly in the mitochondria, but there also exists an alternative synthesis route for CDP-diacylglycerol that takes place in the endoplasmic reticulum. This second route may supplement this pathway. All membrane-localized enzymes are coloured dark green in the image. First, dihydroxyacetone phosphate (or glycerone phosphate) from glycolysis is used by the cytosolic enzyme glycerol-3-phosphate dehydrogenase [NAD(+)] to synthesize sn-glycerol 3-phosphate. Second, the mitochondrial outer membrane enzyme glycerol-3-phosphate acyltransferase esterifies an acyl-group to the sn-1 position of sn-glycerol 3-phosphate to form 1-acyl-sn-glycerol 3-phosphate (lysophosphatidic acid or LPA). Third, the enzyme 1-acyl-sn-glycerol-3-phosphate acyltransferase converts LPA into phosphatidic acid (PA or 1,2-diacyl-sn-glycerol 3-phosphate) by esterifying an acyl-group to the sn-2 position of the glycerol backbone. PA is then transferred to the inner mitochondrial membrane to continue cardiolipin synthesis. Fourth, magnesium-dependent phosphatidate cytidylyltransferase catalyzes the conversion of PA into CDP-diacylglycerol. Fifth, CDP-diacylglycerol--glycerol-3-phosphate 3-phosphatidyltransferase synthesizes phosphatidylglycerophosphate (PGP). Sixth, phosphatidylglycerophosphatase and protein-tyrosine phosphatase dephosphorylates PGP to form phosphatidylglycerol (PG). Last, cardiolipin synthase catalyzes the synthesis of cardiolipin by transferring a phosphatidyl group from a second CDP-diacylglycerol to PG. It requires a divalent metal cation cofactor.

## References
PMID 16678169, PMID 21173190, PMID 22409430, PMID 18238778, PMID 24549054, PMID 7772607, PMID 14702039, PMID 17974005